One subsystem of iPneu (maureencarey/paradigm), a genome-scale metabolic model of an organism or community that the file does not name: 25 reactions and 7 genes.
The model file names no subsystems; reactions are grouped by the subsystem or pathway that their identifiers have in BiGG, VMH, KEGG or MetaCyc, so a group may be only a fragment of its pathway.

1. Glucokinase/hexokinase (glc-A), EC 2.7.1.1, 2.7.1.2
   Alpha-D-glucose + ATP -> ADP + Alpha-D-glucose 6 phosphate + H+  (cytoplasm)

2. Hexokinase (D-glucose:ATP), EC 2.7.1.1, 2.7.1.2
   ATP + D-Glucose -> ADP + D-Glucose 6-phosphate + H+  (cytoplasm)

3. Glucose-6-phosphate isomerase, EC 5.3.1.9
   D-Glucose 6-phosphate -> D-Fructose 6-phosphate  (cytoplasm)

4. Phosphofructokinase, EC 2.7.1.11
   ATP + D-Fructose 6-phosphate -> ADP + D-Fructose 1,6-bisphosphate + H+  (cytoplasm)

5. Alcohol dehydrogenase (ethanol, NADP), EC 1.1.1.184, 1.1.1.1, 1.1.1.2, 1.1.1.21, 1.1.1.71
   Ethanol + NADP+ -> Acetaldehyde + H+ + NADPH  (cytoplasm)

6. Glucokinase
   ATP + D-Glucose -> ADP + Beta D glucose 6 phosphate + H+  (cytoplasm)

7. Glucose 6 phosphate isomerase, EC 5.3.1.9
   Beta D glucose 6 phosphate -> D-Fructose 6-phosphate  (cytoplasm)
   Genes: M153_6470001780

8. Glucose-6-phosphate isomerase (g6p-B), EC 5.3.1.9
   Beta D glucose 6 phosphate -> Beta-D-Fructose 6-phosphate  (cytoplasm)
   Genes: M153_6470001780

9. Phosphofructokinase, EC 2.7.1.11
   ATP + Beta-D-Fructose 6-phosphate -> ADP + Beta-D-Fructose 1,6-bisphosphate + H+  (cytoplasm)
   Genes: M153_1000126364 or M153_3910005435

10. Fructose-bisphosphate aldolase, flagellar, EC 4.1.2.13
   Beta-D-Fructose 1,6-bisphosphate -> Dihydroxyacetone phosphate + Glyceraldehyde 3-phosphate  (cytoplasm)

11. Triose-phosphate isomerase, EC 5.3.1.1
   Dihydroxyacetone phosphate -> Glyceraldehyde 3-phosphate  (cytoplasm)

12. Glyceraldehyde-3-phosphate dehydrogenase, EC 1.2.1.12, 1.2.1.59
   Glyceraldehyde 3-phosphate + NAD+ + Phosphate -> 3-Phospho-D-glyceroyl phosphate + H+ + NADH  (cytoplasm)

13. Diphosphoglyceromutase, EC 5.4.2.4
   3-Phospho-D-glyceroyl phosphate -> 2 3 Disphospho D glycerate + H+  (cytoplasm)

14. Glyceraldehyde-3-phosphate dehydrogenase (NAD(P)+) (phosphorylating), EC 1.2.1.59, 1.2.1.13
   3-Phospho-D-glyceroyl phosphate + H+ + NADPH -> Glyceraldehyde 3-phosphate + NADP+ + Phosphate  (cytoplasm)
   Genes: M153_5947000186

15. Fructose-bisphosphate aldolase, EC 4.1.2.13
   Beta-D-Fructose 1,6-bisphosphate -> Dihydroxyacetone phosphate + Glyceraldehyde 3-phosphate  (cytoplasm)

16. Fructose-bisphosphate aldolase, mitochondria, EC 4.1.2.13
   Beta-D-Fructose 1,6-bisphosphate -> Dihydroxyacetone phosphate + Glyceraldehyde 3-phosphate  (cytoplasm)

17. Glucose-1-phosphate adenylyltransferase, EC 2.7.7.27
   ATP + D-Glucose 1-phosphate + H+ -> ADPglucose + Diphosphate  (cytoplasm)

18. Sn-Glycerol-3-phosphate:NAD+ 2-oxidoreductase Glycerophospholipid metabolism EC:1.1.1.8, EC 1.1.1.94
   Glycerol 3-phosphate + NAD+ -> Dihydroxyacetone phosphate + H+ + NADH  (cytoplasm)
   Genes: M153_5470004277

19. Pyruvate kinase, EC 2.7.1.40
   ADP + H+ + Phosphoenolpyruvate -> ATP + Pyruvate  (cytoplasm)

20. Pyruvate dehydrogenase, EC 2.3.1.12, 1.8.1.4, 1.2.4.1, 1.2.1.51
   CoA + NAD+ + Pyruvate -> Acetyl-CoA + CO2 + NADH  (cytoplasm)

21. Enolase, EC 4.2.1.11
   D-Glycerate 2-phosphate -> H2O + Phosphoenolpyruvate  (cytoplasm)

22. Phosphoglycerate mutase, EC 5.4.2.1, 5.4.2.12, 5.4.2.11
   D-Glycerate 2-phosphate -> 3-Phospho-D-glycerate  (cytoplasm)

23. Phosphoglycerate kinase, EC 2.7.2.3
   3-Phospho-D-glycerate + ATP -> 3-Phospho-D-glyceroyl phosphate + ADP  (cytoplasm)

24. Phosphoglycerate mutase, flagellar, EC 5.4.2.1, 5.4.2.12, 5.4.2.11
   3-Phospho-D-glycerate -> D-Glycerate 2-phosphate  (cytoplasm)
   Genes: M153_19600013693 or M153_147730001

25. Phosphoglycerate mutase, mitochondria, EC 5.4.2.1, 5.4.2.12, 5.4.2.11
   3-Phospho-D-glycerate -> D-Glycerate 2-phosphate  (cytoplasm)
   Genes: M153_19600013693 or M153_147730001

Genes: M153_6470001780, M153_5947000186, M153_19600013693, M153_147730001, M153_1000126364, M153_3910005435, M153_5470004277

Subsystem: Glycolysis / Gluconeogenesis